Metabolic pathways - Delphinus delphis (saddleback dolphin) (part 13 of 13)
KEGG pathway ddp01100
Organism: Delphinus delphis (saddleback dolphin) (Eukaryotes > Animals > Mammals > Artiodactyla)
Derived from the reference map by orthology, which does not show that the pathway is active here.

## Further reactions
11H-14,15-EETA <=> 15(S)-HPETE. 15(S)-HPETE <=> 11H-14,15-EETA (R07043, EC 1.14.14.1). Catalysed by cytochrome P450 family 2 subfamily C: 132439707; cytochrome P450 family 2 subfamily J: CYP2J2.
15(S)-HPETE <=> Arachidonate. Arachidonate + Oxygen <=> 15(S)-HPETE (R01593, EC 1.13.11.33). Catalysed by arachidonate 15-lipoxygenase: ALOX15; arachidonate 15-lipoxygenase (second type) / 8-lipoxygenase (S-type): 132415124.
15(S)-HPETE <=> (15S)-15-Hydroxy-5,8,11-cis-13-trans-eicosatetraenoate. 2 Glutathione + 15(S)-HPETE <=> Glutathione disulfide + (15S)-15-Hydroxy-5,8,11-cis-13-trans-eicosatetraenoate + H2O (R07035, EC 1.11.1.12). Catalysed by phospholipid-hydroperoxide glutathione peroxidase: GPX4.
15(S)-HPETE <=> 15H-11,12-EETA (R07042, EC 1.14.14.1). Catalysed by cytochrome P450 family 2 subfamily C: 132439707; cytochrome P450 family 2 subfamily J: CYP2J2.
15H-11,12-EETA <=> 11,12,15-THETA. 15H-11,12-EETA + H2O <=> 11,12,15-THETA (R07044, EC 1.14.14.1). Catalysed by cytochrome P450 family 2 subfamily J: CYP2J2.
11H-14,15-EETA <=> 11,14,15-THETA. 11H-14,15-EETA + H2O <=> 11,14,15-THETA (R07045, EC 1.14.14.1). Catalysed by cytochrome P450 family 2 subfamily J: CYP2J2.
19(S)-HETE <=> Arachidonate. Arachidonate + [Reduced NADPH---hemoprotein reductase] + Oxygen <=> 19(S)-HETE + [Oxidized NADPH---hemoprotein reductase] + H2O (R07046, EC 1.14.14.1, 1.14.14.80, 1.14.14.-). Catalysed by cytochrome P450 family 2 subfamily E1: CYP2E1 (132439501); cytochrome P450 family 2 subfamily J: CYP2J2; long-chain fatty acid omega-monooxygenase: CYP2U1; long-chain fatty acid omega-monooxygenase: 132431875, 132431929.
9(10)-EpOME <=> Linoleate. Linoleate + Oxygen + NADPH + H+ <=> 9(10)-EpOME + NADP+ + H2O (R07055, EC 1.14.14.1, 1.14.14.-). Catalysed by cytochrome P450 family 1 subfamily A2: CYP1A2; cytochrome P450 family 2 subfamily C: 132439707; cytochrome P450 family 2 subfamily E1: CYP2E1; cytochrome P450 family 2 subfamily J: CYP2J2; cytochrome P450 family 3 subfamily A: 132438313.
12(13)-EpOME <=> Linoleate. Linoleate + Oxygen + NADPH + H+ <=> 12(13)-EpOME + NADP+ + H2O (R07056, EC 1.14.14.1, 1.14.14.-). Catalysed by cytochrome P450 family 1 subfamily A2: CYP1A2; cytochrome P450 family 2 subfamily C: 132439707; cytochrome P450 family 2 subfamily E1: CYP2E1; cytochrome P450 family 2 subfamily J: CYP2J2; cytochrome P450 family 3 subfamily A: 132438313.
1-(1-Alkenyl)-sn-glycero-3-phosphoethanolamine <=> O-1-Alk-1-enyl-2-acyl-sn-glycero-3-phosphoethanolamine. O-1-Alk-1-enyl-2-acyl-sn-glycero-3-phosphoethanolamine + H2O <=> 1-(1-Alkenyl)-sn-glycero-3-phosphoethanolamine + Carboxylate (R07379, EC 3.1.1.4). Catalysed by secretory phospholipase A2: PLA2G5, 132413269, PLA2G12A, 132427932, PLA2G2F, PLA2G1B, PLA2G3, 132437674, PLA2G12B; phospholipase B1, membrane-associated: PLB1; cytosolic phospholipase A2: PLA2G4E, PLA2G4D, PLA2G4F, PLA2G4B, PLA2G4A; calcium-independent phospholipase A2: PLA2G6; HRAS-like suppressor 3: 132430009.
1-(1-Alkenyl)-sn-glycero-3-phosphoethanolamine <=> 1-(1-Alkenyl)-sn-glycerol. 1-(1-Alkenyl)-sn-glycero-3-phosphoethanolamine + H2O <=> 1-(1-Alkenyl)-sn-glycerol + Ethanolamine phosphate (R07380, EC 3.1.4.-). Catalysed by ectonucleotide pyrophosphatase/phosphodiesterase family member 6: ENPP6 (132417510).
1-(1-Alkenyl)-sn-glycero-3-phosphoethanolamine <=> 1-(1-Alkenyl)-sn-glycero-3-phosphate. 1-(1-Alkenyl)-sn-glycero-3-phosphoethanolamine + H2O <=> 1-(1-Alkenyl)-sn-glycero-3-phosphate + Ethanolamine (R07388, EC 3.1.4.39). Catalysed by ectonucleotide pyrophosphatase/phosphodiesterase family member 2: ENPP2 (132413234); lysophospholipase D: GDPD1 (132415046), GDPD3 (132438122).
(R)-Lipoate <=> Lipoyl-AMP. ATP + (R)-Lipoate <=> Diphosphate + Lipoyl-AMP (R07770, EC 6.3.1.20). Catalysed by medium-chain acyl-CoA ligase / lipoate-activating enzyme: 132438051, 132438053.
4-Fluoromuconolactone <=> 2-Maleylacetate. 4-Fluoromuconolactone + H2O <=> 2-Maleylacetate + Hydrofluoric acid (R08121, EC 3.1.1.45). Catalysed by carboxymethylenebutenolidase: CMBL.
9-cis-Retinol <=> 9-cis-Retinal. 9-cis-Retinol + NAD+ <=> 9-cis-Retinal + NADH + H+ (R08382, EC 1.1.1.315). Catalysed by 11-cis-retinol dehydrogenase / 3alpha-hydroxysteroid dehydrogenase: RDH5.
9-cis-Retinal <=> 9-cis-Retinoic acid. 9-cis-Retinal + Oxygen + H2O <=> 9-cis-Retinoic acid + Hydrogen peroxide (R08384, EC 1.2.3.1). Catalysed by aldehyde oxidase: AOX1.
9-cis-Retinal <=> 9-cis-Retinoic acid. 9-cis-Retinal + NAD+ + H2O <=> 9-cis-Retinoic acid + NADH + H+ (R08385, EC 1.2.1.36). Catalysed by retinal dehydrogenase: ALDH1A3, ALDH1A2, ALDH1A1.
9-cis-Retinol <=> 9-cis-Retinal. 9-cis-Retinol + NADP+ <=> 9-cis-Retinal + NADPH + H+ (R08383, EC 1.1.1.-). Catalysed by dehydrogenase/reductase SDR family member 4: 132420404; retinol dehydrogenase 11: RDH11; retinol dehydrogenase 12: RDH12.
5alpha-Pregnane-3,20-dione <=> Allopregnanolone. 5alpha-Pregnane-3,20-dione + NADPH + H+ <=> Allopregnanolone + NADP+ (R08957, EC 1.1.1.213). Catalysed by aldo-keto reductase family 1 member C3: 132421005, 132421006.
Allopregnanolone <=> 5alpha-Pregnane-3alpha,17alpha-diol-20-one. Allopregnanolone + [Reduced NADPH---hemoprotein reductase] + Oxygen <=> 5alpha-Pregnane-3alpha,17alpha-diol-20-one + [Oxidized NADPH---hemoprotein reductase] + H2O (R13213, EC 1.14.14.19). Catalysed by steroid 17alpha-monooxygenase / 17alpha-hydroxyprogesterone deacetylase: CYP17A1.
5alpha-Pregnan-20alpha-ol-3-one <=> 5alpha-Pregnane-3alpha,20alpha-diol. 5alpha-Pregnan-20alpha-ol-3-one + NADPH + H+ <=> 5alpha-Pregnane-3alpha,20alpha-diol + NADP+ (R08960, EC 1.1.1.213). Catalysed by aldo-keto reductase family 1 member C3: 132421005, 132421006.
N-Acetyl-D-galactosamine <=> N-Acetyl-alpha-D-galactosamine 1-phosphate. N-Acetyl-D-galactosamine + ATP <=> N-Acetyl-alpha-D-galactosamine 1-phosphate + ADP (R08967, EC 2.7.1.157). Catalysed by N-acetylgalactosamine kinase: GALK2 (132420618).
Links Long-chain acyl-CoA and CoA. Long-chain acyl-CoA + H2O <=> Long-chain fatty acid + CoA (R09450, EC 3.1.2.2). Catalysed by acyl-coenzyme A thioesterase 1/2/4: 132420145, ACOT4; acyl-coenzyme A thioesterase THEM4: THEM4 (132436974); acyl-coenzyme A thioesterase 7: ACOT7; acyl-coenzyme A thioesterase THEM5: THEM5 (132424840); acyl-coenzyme A thioesterase MBLAC2: MBLAC2 (132423431).
Prostaglandin F2alpha <=> Prostaglandin H2. Thioredoxin + Prostaglandin H2 <=> Thioredoxin disulfide + Prostaglandin F2alpha (R09506, EC 1.11.1.20). Catalysed by prostamide/prostaglandin F2alpha synthase: PRXL2B (132434762).
FADH2 <=> FAD. FAD + NADPH + H+ <=> FADH2 + NADP+ (R09520, EC 1.5.1.30). Catalysed by biliverdin reductase / flavin reductase: BLVRB.
Phosphatidylinositol-3,4,5-trisphosphate <=> 1-Phosphatidyl-1D-myo-inositol 3,4-bisphosphate. Phosphatidylinositol-3,4,5-trisphosphate + H2O <=> 1-Phosphatidyl-1D-myo-inositol 3,4-bisphosphate + Orthophosphate (R09827, EC 3.1.3.36, 3.1.3.86). Catalysed by inositol polyphosphate 5-phosphatase INPP5B/F: OCRL, INPP5B; phosphatidylinositol-3,4,5-trisphosphate 5-phosphatase 1: INPP5D (132428294); phosphatidylinositol-3,4,5-trisphosphate 5-phosphatase 2: INPPL1 (132429705); inositol polyphosphate 5-phosphatase INPP5E: INPP5E; synaptojanin: SYNJ1, SYNJ2.
Leukotriene C4 <=> Leukotriene D4. Leukotriene C4 + H2O <=> Leukotriene D4 + L-Glutamate (R09875, EC 3.4.19.14). Catalysed by gamma-glutamyltranspeptidase / glutathione hydrolase / leukotriene-C4 hydrolase: GGT1, GGT5.
2,3-Epoxymenaquinone <=> Menaquinol. 2,3-Epoxymenaquinone + Gla protein + H2O <=> Menaquinol + Gla protein precursor + CO2 + Oxygen (R09991, EC 4.1.1.90). Catalysed by vitamin K-dependent gamma-carboxylase: GGCX.
2,3-Epoxymenaquinone <=> Menaquinone. 2,3-Epoxymenaquinone + Dithiothreitol <=> Menaquinone + Oxidized dithiothreitol + H2O (R09992, EC 1.17.4.4). Catalysed by vitamin-K-epoxide reductase (warfarin-sensitive): VKORC1, VKORC1L1.
N-Acetylaspartylglutamylglutamate <=> N-Acetylaspartylglutamate. N-Acetylaspartylglutamylglutamate + H2O <=> N-Acetylaspartylglutamate + L-Glutamate (R10688, EC 3.4.17.21). Catalysed by glutamate carboxypeptidase II (folate hydrolase 1): FOLH1 (132429002).
N-Acetylaspartylglutamate <=> N-Acetyl-L-aspartate. ATP + N-Acetyl-L-aspartate + L-Glutamate <=> ADP + Orthophosphate + N-Acetylaspartylglutamate (R10678, EC 6.3.2.41, 6.3.2.42). Catalysed by beta-citrylglutamate/N-acetylaspartylglutamate synthase: RIMKLB; N-acetylaspartylglutamate/N-acetylaspartylglutamylglutamate synthase: RIMKLA (132420123).
N-Acetylaspartylglutamate <=> N-Acetyl-L-aspartate. N-Acetylaspartylglutamate + H2O <=> N-Acetyl-L-aspartate + L-Glutamate (R10687, EC 3.4.17.21). Catalysed by glutamate carboxypeptidase II (folate hydrolase 1): FOLH1.
N-Acetylaspartylglutamylglutamate <=> N-Acetylaspartylglutamate. ATP + N-Acetylaspartylglutamate + L-Glutamate <=> ADP + Orthophosphate + N-Acetylaspartylglutamylglutamate (R10693, EC 6.3.2.42). Catalysed by N-acetylaspartylglutamate/N-acetylaspartylglutamylglutamate synthase: RIMKLA.
Very-long-chain (3R)-3-hydroxyacyl-CoA <=> Very-long-chain 3-oxoacyl-CoA. Very-long-chain (3R)-3-hydroxyacyl-CoA + NADP+ <=> Very-long-chain 3-oxoacyl-CoA + NADPH + H+ (R10826, EC 1.1.1.330). Catalysed by 17beta-estradiol 17-dehydrogenase / very-long-chain 3-oxoacyl-CoA reductase: HSD17B12.
Very-long-chain (3R)-3-hydroxyacyl-CoA <=> Very-long-chain trans-2,3-dehydroacyl-CoA. Very-long-chain (3R)-3-hydroxyacyl-CoA <=> Very-long-chain trans-2,3-dehydroacyl-CoA + H2O (R10827, EC 4.2.1.134). Catalysed by very-long-chain (3R)-3-hydroxyacyl-CoA dehydratase: HACD1 (132419914), HACD3 (132420899), HACD2 (132424750), HACD4 (132427373).
1-Phosphatidyl-1D-myo-inositol 3,5-bisphosphate <=> 1-Phosphatidyl-1D-myo-inositol 5-phosphate. 1-Phosphatidyl-1D-myo-inositol 3,5-bisphosphate + H2O <=> 1-Phosphatidyl-1D-myo-inositol 5-phosphate + Orthophosphate (R10928, EC 3.1.3.95). Catalysed by myotubularin: MTM1; myotubularin-related protein 1/2: MTMR1 (132418477), MTMR2 (132429588); myotubularin-related protein 3/4: MTMR4 (132414424), MTMR3 (132435992); myotubularin-related protein 6/7/8: MTMR6 (132413650), MTMR7 (132417575), MTMR8 (132418725); myotubularin-related protein 14: MTMR14 (132432487).
1-Phosphatidyl-1D-myo-inositol 5-phosphate <=> 1-Phosphatidyl-D-myo-inositol 4,5-bisphosphate. ATP + 1-Phosphatidyl-1D-myo-inositol 5-phosphate <=> ADP + 1-Phosphatidyl-D-myo-inositol 4,5-bisphosphate (R05803, EC 2.7.1.149). Catalysed by 1-phosphatidylinositol-5-phosphate 4-kinase: PIP4K2B (132414622), PIP4K2A (132421078), PIP4K2C (132433820).
(S)-2-Aminobutanoate <=> 2-Oxobutanoate. (S)-2-Aminobutanoate + 2-Oxoglutarate <=> 2-Oxobutanoate + L-Glutamate (R10991, EC 2.6.1.42). Catalysed by branched-chain amino acid aminotransferase: BCAT2, BCAT1.
(S)-2-Aminobutanoate <=> 2-Oxobutanoate. L-Alanine + 2-Oxobutanoate <=> Pyruvate + (S)-2-Aminobutanoate (R10992, EC 2.6.1.44). Catalysed by alanine-glyoxylate transaminase / (R)-3-amino-2-methylpropionate-pyruvate transaminase: AGXT2.
(S)-2-Aminobutanoate <=> gamma-L-Glutamyl-L-2-aminobutyrate. ATP + L-Glutamate + (S)-2-Aminobutanoate <=> ADP + Orthophosphate + gamma-L-Glutamyl-L-2-aminobutyrate (R10993, EC 6.3.2.2). Catalysed by glutamate---cysteine ligase catalytic subunit: GCLC; glutamate---cysteine ligase regulatory subunit: GCLM.
gamma-L-Glutamyl-L-2-aminobutyrate <=> Ophthalmate. ATP + gamma-L-Glutamyl-L-2-aminobutyrate + Glycine <=> ADP + Orthophosphate + Ophthalmate (R10994, EC 6.3.2.3). Catalysed by glutathione synthase: GSS.
Isomaltose <=> D-Glucose. Isomaltose + H2O <=> alpha-D-Glucose + D-Glucose (R01718, EC 3.2.1.10). Catalysed by sucrase-isomaltase: SI.
1-Phosphatidyl-1D-myo-inositol 3,5-bisphosphate <=> 1-Phosphatidyl-1D-myo-inositol 3-phosphate. 1-Phosphatidyl-1D-myo-inositol 3,5-bisphosphate + H2O <=> 1-Phosphatidyl-1D-myo-inositol 3-phosphate + Orthophosphate (R12124, EC 3.1.3.-). Catalysed by phosphatidylinositol 3,5-bisphosphate 5-phosphatase: FIG4 (132436998).
Polyprenol <=> Dolichol. Dolichol + NADP+ <=> Polyprenol + NADPH + H+ (R12299, EC 1.3.1.94). Catalysed by 3-oxo-5-alpha-steroid 4-dehydrogenase 3 / polyprenol reductase: 132419852, SRD5A3.
Dolichol <=> Dolichyl phosphate. CTP + Dolichol <=> CDP + Dolichyl phosphate (R01018, EC 2.7.1.108). Catalysed by dolichol kinase: DOLK (132427016).
Dolichol <=> Dolichal. Dolichol + NADP+ <=> Dolichal + NADPH + H+ (R13403, EC 1.1.1.441). Catalysed by polyprenol dehydrogenase [NAD(P)H]: DHRSX (132418606).
Dolichal <=> ditrans,polycis-Polyprenal. Dolichal + NADP+ <=> ditrans,polycis-Polyprenal + NADPH + H+ (R13444, EC 1.3.1.94). Catalysed by 3-oxo-5-alpha-steroid 4-dehydrogenase 3 / polyprenol reductase: 132419852, SRD5A3.
C22972 <=> C22966 + Hexadecanoic acid. C22972 + H2O <=> C22966 + Hexadecanoic acid (R12687, EC 3.-.-.-). Catalysed by GPI inositol-deacylase: PGAP1.
C22966 <=> C22967. C22966 + H2O <=> C22967 + Unsaturated fatty acid (R13395, EC 3.1.1.-). Catalysed by post-GPI attachment to proteins factor 3: PGAP3.
Sialyl-3-paragloboside <=> IV4GalNAcb-SPG ganglioside. Sialyl-3-paragloboside + UDP-N-acetyl-D-galactosamine <=> IV4GalNAcb-SPG ganglioside + UDP (R13169, EC 2.4.1.165). Catalysed by beta-1,4-N-acetylgalactosaminyltransferase 2: B4GALNT2 (132414064).
5alpha-Pregnane-3,20-dione <=> 5alpha-Pregnan-17alpha-ol-3,20-dione. 5alpha-Pregnane-3,20-dione + [Reduced NADPH---hemoprotein reductase] + Oxygen <=> 5alpha-Pregnan-17alpha-ol-3,20-dione + [Oxidized NADPH---hemoprotein reductase] + H2O (R13212, EC 1.14.14.19). Catalysed by steroid 17alpha-monooxygenase / 17alpha-hydroxyprogesterone deacetylase: CYP17A1.
(GlcN)1 (Man)3 (EtN)2 (P)2 (protein)1 (Ino-P)1 <=> (GalNAc)1 (GlcN)1 (Man)3 (EtN)2 (P)2 (protein)1 (Ino-P)1. UDP-N-acetyl-D-galactosamine + G13046 <=> UDP + G13350 (R13390). Catalysed by post-GPI attachment to proteins factor 4: PGAP4 (132427198).
(GalNAc)1 (GlcN)1 (Man)3 (EtN)2 (P)2 (protein)1 (Ino-P)1 <=> (Gal)1 (GalNAc)1 (GlcN)1 (Man)3 (EtN)2 (P)2 (protein)1 (Ino-P)1. UDP-D-galactose + G13350 <=> UDP + G13351 (R13391, EC 2.4.1.62). Catalysed by ganglioside galactosyltransferase: B3GALT4.
Polyprenol <=> ditrans,polycis-Polyprenal. Polyprenol + NAD+ <=> ditrans,polycis-Polyprenal + NADH + H+ (R13402, EC 1.1.1.441). Catalysed by polyprenol dehydrogenase [NAD(P)H]: DHRSX.
21-Deoxycortisol <=> 11beta-Hydroxyandrost-4-ene-3,17-dione. 21-Deoxycortisol + [Reduced NADPH---hemoprotein reductase] + Oxygen <=> 11beta-Hydroxyandrost-4-ene-3,17-dione + Acetate + [Oxidized NADPH---hemoprotein reductase] + H2O (R13460, EC 1.14.14.32). Catalysed by steroid 17alpha-monooxygenase / 17alpha-hydroxyprogesterone deacetylase: CYP17A1.
Acyl-[acyl-carrier protein] + Malonyl-[acyl-carrier protein] <=> 3-Oxoacyl-[acyl-carrier protein] + CO2 + Acyl-carrier protein (R02768, EC 2.3.1.179). Catalysed by 3-oxoacyl-[acyl-carrier-protein] synthase II: OXSM.

## Other genes on the map
UQCRFS1 (132416601): (RefSeq) cytochrome b-c1 complex subunit Rieske, mitochondrial [K00411; EC 7.1.1.8]
CYC1 (132413352): ubiquinol-cytochrome c reductase cytochrome c1 subunit [K00413]
UQCRC1 (132432266): ubiquinol-cytochrome c reductase core subunit 1 [K00414]
UQCRC2 (132438064): ubiquinol-cytochrome c reductase core subunit 2 [K00415]
UQCRH (132431764): ubiquinol-cytochrome c reductase subunit 6 [K00416]
UQCRQ (132423293): ubiquinol-cytochrome c reductase subunit 8 [K00418]
UQCR10 (132436527): ubiquinol-cytochrome c reductase subunit 9 [K00419]
SCD5 (132425366): (RefSeq) stearoyl-CoA desaturase 5 [K00507; EC 1.14.19.1]
SCD (132439698): (RefSeq) stearoyl-CoA desaturase [K00507; EC 1.14.19.1]
B3GAT1 (132429392): (RefSeq) galactosylgalactosylxylosylprotein 3-beta-glucuronosyltransferase 1 isoform X1 [K00735; EC 2.4.1.135]
ST6GAL2 (132435544): (RefSeq) beta-galactoside alpha-2,6-sialyltransferase 2 [K00779; EC 2.4.3.1]
ATP4A (132416111): (RefSeq) potassium-transporting ATPase alpha chain 1 [K01542; EC 7.2.2.19]
ATP4B (132413511): (RefSeq) potassium-transporting ATPase subunit beta [K01543; EC 7.2.2.19]
132413896: potassium-transporting ATPase alpha chain 2 [K01544; EC 7.2.2.19]
132413897: potassium-transporting ATPase alpha chain 2 [K01544; EC 7.2.2.19]
GLCE (132420870): (RefSeq) D-glucuronyl C5-epimerase isoform X1 [K01793; EC 5.1.3.17]
ATP5PB (132435175): F-type H+-transporting ATPase subunit b [K02127]
ATP5MC1 (132414404): F-type H+-transporting ATPase subunit c [K02128]
ATP5MC3 (132428541): F-type H+-transporting ATPase subunit c [K02128]
ATP5MC2 (132433734): F-type H+-transporting ATPase subunit c [K02128]
ATP5MF (132438325): F-type H+-transporting ATPase subunit f [K02130]
ATP5PF (132424607): F-type H+-transporting ATPase subunit 6 [K02131]
ATP5F1A (132436257): F-type H+-transporting ATPase subunit alpha [K02132]
ATP5F1B (132433793): (RefSeq) ATP synthase subunit beta, mitochondrial [K02133; EC 7.1.2.2]
ATP5F1D (132422552): F-type H+-transporting ATPase subunit delta [K02134]
ATP5F1C (132421022): F-type H+-transporting ATPase subunit gamma [K02136]
ATP5PO (132424569): F-type H+-transporting ATPase subunit O [K02137]
ATP5PD (132414915): F-type H+-transporting ATPase subunit d [K02138]
ATP5MG (132429492): F-type H+-transporting ATPase subunit g [K02140]
ATP6V1H (132440434): V-type H+-transporting ATPase subunit H [K02144]
ATP6V1A (132424691): (RefSeq) V-type proton ATPase catalytic subunit A [K02145; EC 7.1.2.2]
ATP6V0D1 (132416750): V-type H+-transporting ATPase subunit d [K02146]
ATP6V0D2 (132440227): V-type H+-transporting ATPase subunit d [K02146]
ATP6V1B2 (132427528): V-type H+-transporting ATPase subunit B [K02147]
ATP6V1B1 (132435391): V-type H+-transporting ATPase subunit B [K02147]
ATP6V1C1 (132413197): V-type H+-transporting ATPase subunit C [K02148]
ATP6V1C2 (132435118): V-type H+-transporting ATPase subunit C [K02148]
ATP6V1D (132420189): V-type H+-transporting ATPase subunit D [K02149]
ATP6V1E1 (132433394): V-type H+-transporting ATPase subunit E [K02150]
ATP6V1E2 (132434928): V-type H+-transporting ATPase subunit E [K02150]
ATP6V1F (132430755): V-type H+-transporting ATPase subunit F [K02151]
ATP6V1G3 (132424982): V-type H+-transporting ATPase subunit G [K02152]
ATP6V1G1 (132427126): V-type H+-transporting ATPase subunit G [K02152]
ATP6V1G2 (132432633): V-type H+-transporting ATPase subunit G [K02152]
ATP6V0E1 (132423055): V-type H+-transporting ATPase subunit e [K02153]
132428558: V-type H+-transporting ATPase subunit e [K02153]
ATP6V0E2 (132430809): V-type H+-transporting ATPase subunit e [K02153]
132440275: V-type H+-transporting ATPase subunit e [K02153]
ATP6V0A1 (132414389): V-type H+-transporting ATPase subunit a [K02154]
TCIRG1 (132430139): V-type H+-transporting ATPase subunit a [K02154]
ATP6V0A4 (132430781): V-type H+-transporting ATPase subunit a [K02154]
ATP6V0A2 (132435824): V-type H+-transporting ATPase subunit a [K02154]
ATP6V0C (132437934): V-type H+-transporting ATPase 16kDa proteolipid subunit [K02155]
COX11 (132414539): cytochrome c oxidase assembly protein subunit 11 [K02258]
COX17 (132424714): cytochrome c oxidase assembly protein subunit 17 [K02260]
COX4I1 (132417113): cytochrome c oxidase subunit 4 [K02263]
COX4I2 (132438568): cytochrome c oxidase subunit 4 [K02263]
COX5A (132420823): cytochrome c oxidase subunit 5a [K02264]
COX5B (132435211): cytochrome c oxidase subunit 5b [K02265]
COX6A1 (132435935): cytochrome c oxidase subunit 6a [K02266]
COX6A2 (132438185): cytochrome c oxidase subunit 6a [K02266]
COX6B1 (132416206): cytochrome c oxidase subunit 6b [K02267]
COX6B2 (132416598): cytochrome c oxidase subunit 6b [K02267]
COX6C (132413176): cytochrome c oxidase subunit 6c [K02268]
COX7A1 (132416191): cytochrome c oxidase subunit 7a [K02270]
COX7A2L (132434952): cytochrome c oxidase subunit 7a [K02270]
COX7A2 (132437102): cytochrome c oxidase subunit 7a [K02270]
COX7B (132418432): cytochrome c oxidase subunit 7b [K02271]
COX7B2 (132425997): cytochrome c oxidase subunit 7b [K02271]
COX7C (132423440): cytochrome c oxidase subunit 7c [K02272]
COX8C (132427861): cytochrome c oxidase subunit 8 [K02273]
FUOM (132439636): (RefSeq) LOW QUALITY PROTEIN: fucose mutarotase [K02431; EC 5.1.3.29]
GNPDA1 (132423190): (RefSeq) glucosamine-6-phosphate isomerase 1 isoform X1 [K02564; EC 3.5.99.6]
GNPDA2 (132426000): (RefSeq) glucosamine-6-phosphate isomerase 2 isoform X1 [K02564; EC 3.5.99.6]
NDST1 (132423145): (RefSeq) bifunctional heparan sulfate N-deacetylase/N-sulfotransferase 1 [K02576; EC 3.5.1.-, 2.8.2.8]
NDST2 (132439921): (RefSeq) bifunctional heparan sulfate N-deacetylase/N-sulfotransferase 2 [K02577; EC 3.5.1.-, 2.8.2.8]
NDST3 (132425579): (RefSeq) bifunctional heparan sulfate N-deacetylase/N-sulfotransferase 3 isoform X1 [K02578; EC 3.5.1.-, 2.8.2.8]
132425574: bifunctional heparan sulfate N-deacetylase/N-sulfotransferase 4 isoform X1 [K02579; EC 3.5.1.-, 2.8.2.8]
SLC33A1 (132424984): MFS transporter, PAT family, solute carrier family 33 (acetyl-CoA transportor), member 1 [K03372; EC 2.3.1.-]
ATP6V0B (132420234): V-type H+-transporting ATPase 21kDa proteolipid subunit [K03661]
ATP6AP1 (132417914): V-type H+-transporting ATPase S1 subunit [K03662]
ST3GAL6 (132424646): (RefSeq) type 2 lactosamine alpha-2,3-sialyltransferase isoform X1 [K03792; EC 2.4.3.6]
NDUFS4 (132422246): NADH dehydrogenase (ubiquinone) Fe-S protein 4 [K03937]
NDUFS5 (132430451): NADH dehydrogenase (ubiquinone) Fe-S protein 5 [K03938]
NDUFS6 (132423694): NADH dehydrogenase (ubiquinone) Fe-S protein 6 [K03939]
NDUFV3 (132424531): NADH dehydrogenase (ubiquinone) flavoprotein 3 [K03944]
NDUFA1 (132418015): NADH dehydrogenase (ubiquinone) 1 alpha subcomplex subunit 1 [K03945]
NDUFA2 (132423221): NADH dehydrogenase (ubiquinone) 1 alpha subcomplex subunit 2 [K03946]
NDUFA3 (132415922): NADH dehydrogenase (ubiquinone) 1 alpha subcomplex subunit 3 [K03947]
COXFA4 (132431016): NADH dehydrogenase (ubiquinone) 1 alpha subcomplex subunit 4 [K03948]
COXFA4L2 (132433810): NADH dehydrogenase (ubiquinone) 1 alpha subcomplex subunit 4 [K03948]
NDUFA5 (132431173): NADH dehydrogenase (ubiquinone) 1 alpha subcomplex subunit 5 [K03949]
NDUFA6 (132434129): NADH dehydrogenase (ubiquinone) 1 alpha subcomplex subunit 6 [K03950]
NDUFA7 (132422724): NADH dehydrogenase (ubiquinone) 1 alpha subcomplex subunit 7 [K03951]
NDUFA8 (132427095): NADH dehydrogenase (ubiquinone) 1 alpha subcomplex subunit 8 [K03952]
NDUFA9 (132433428): NADH dehydrogenase (ubiquinone) 1 alpha subcomplex subunit 9 [K03953]
NDUFA10 (132428259): NADH dehydrogenase (ubiquinone) 1 alpha subcomplex subunit 10 [K03954]
NDUFAB1 (132438080): NADH dehydrogenase (ubiquinone) 1 alpha/beta subcomplex 1, acyl-carrier protein [K03955]
NDUFA11 (132421746): NADH dehydrogenase (ubiquinone) 1 alpha subcomplex subunit 11 [K03956]
NDUFB2 (132431248): NADH dehydrogenase (ubiquinone) 1 beta subcomplex subunit 2 [K03958]
NDUFB3 (132428064): NADH dehydrogenase (ubiquinone) 1 beta subcomplex subunit 3 [K03959]
NDUFB4 (132424721): NADH dehydrogenase (ubiquinone) 1 beta subcomplex subunit 4 [K03960]
NDUFB5 (132424189): NADH dehydrogenase (ubiquinone) 1 beta subcomplex subunit 5 [K03961]
NDUFB7 (132421796): NADH dehydrogenase (ubiquinone) 1 beta subcomplex subunit 7 [K03963]
NDUFB8 (132439697): NADH dehydrogenase (ubiquinone) 1 beta subcomplex subunit 8 [K03964]
NDUFB9 (132413262): NADH dehydrogenase (ubiquinone) 1 beta subcomplex subunit 9 [K03965]
NDUFB10 (132438722): NADH dehydrogenase (ubiquinone) 1 beta subcomplex subunit 10 [K03966]
NDUFC1 (132426172): NADH dehydrogenase (ubiquinone) 1 subunit C1 [K03967]
NDUFC2 (132429648): NADH dehydrogenase (ubiquinone) 1 subunit C2 [K03968]
132437396: NADH dehydrogenase (ubiquinone) 1 subunit C2 [K03968]
GPAA1 (132413326): GPI-anchor transamidase subunit GAA1 [K05289]
PIGK (132433243): GPI-anchor transamidase subunit K [K05290]
PIGS (132414165): GPI-anchor transamidase subunit S [K05291]
PIGT (132437516): GPI-anchor transamidase subunit T [K05292]
PIGU (132437609): GPI-anchor transamidase subunit U [K05293]
132424235: cytochrome c-like [K08738]
B4GALNT3 (132434374): (RefSeq) beta-1,4-N-acetylgalactosaminyltransferase 3 isoform X1 [K09656; EC 2.4.1.244]
B4GALNT4 (132430210): (RefSeq) N-acetyl-beta-glucosaminyl-glycoprotein 4-beta-N-acetylgalactosaminyltransferase 1 isoform X1 [K09657; EC 2.4.1.244]
CHST8 (132417075): carbohydrate 4-sulfotransferase 8 [K09672; EC 2.8.2.-]
CHST9 (132436202): carbohydrate 4-sulfotransferase 9 [K09673; EC 2.8.2.-]
CHST10 (132435192): carbohydrate 3-sulfotransferase 10 [K09674; EC 2.8.2.-]
B3GAT2 (132437117): (RefSeq) galactosylgalactosylxylosylprotein 3-beta-glucuronosyltransferase 2 isoform X1 [K10157; EC 2.4.1.135]
FADS1 (132429974): (RefSeq) acyl-CoA (8-3)-desaturase isoform X1 [K10224; EC 1.14.19.44]
NDUFB11 (132418551): NADH dehydrogenase (ubiquinone) 1 beta subcomplex subunit 11 [K11351]
NDUFA12 (132433953): NADH dehydrogenase (ubiquinone) 1 alpha subcomplex subunit 12 [K11352]
NDUFA13 (132422877): NADH dehydrogenase (ubiquinone) 1 alpha subcomplex subunit 13 [K11353]
PFKFB1 (132418281): (RefSeq) 6-phosphofructo-2-kinase/fructose-2, 6-bisphosphatase 1 isoform X1 [K19028; EC 2.7.1.105, 3.1.3.46]
PFKFB2 (132413550): (RefSeq) 6-phosphofructo-2-kinase/fructose-2, 6-bisphosphatase 2 isoform X1 [K19029; EC 2.7.1.105, 3.1.3.46]
PFKFB4 (132432264): (RefSeq) 6-phosphofructo-2-kinase/fructose-2, 6-bisphosphatase 4 isoform X1 [K19030; EC 2.7.1.105, 3.1.3.46]
132435225: oxaloacetate tautomerase FAHD2A, mitochondrial isoform X1 [K29029; EC 5.3.2.2]

## Modules complete in this genome
Steroid hormone biosynthesis, cholesterol => pregnenolone => progesterone (M00107)
C21-Steroid hormone biosynthesis, progesterone => cortisol/cortisone (M00109)
C19/C18-Steroid hormone biosynthesis, pregnenolone => androstenedione => estrone (M00110)
Serine biosynthesis, glycerate-3P => serine (M00020)
GABA (gamma-Aminobutyrate) shunt (M00027)
Thyroid hormone biosynthesis, tyrosine => triiodothyronine/thyroxine (M00043)
C10-C20 isoprenoid biosynthesis, non-plant eukaryotes (M00367)
Urea cycle (M00029)
Methionine degradation (M00035)
Ubiquinone biosynthesis, eukaryotes, 4-hydroxybenzoate + polyprenyl-PP => ubiquinone (M00128)
Ascorbate biosynthesis, animals, glucose-1P => ascorbate (M00129)
Pyrimidine degradation, uracil => beta-alanine, thymine => 3-aminoisobutanoate (M00046)
De novo purine biosynthesis, PRPP + glutamine => IMP (M00048)
Adenine ribonucleotide biosynthesis, IMP => ADP,ATP (M00049)
Guanine ribonucleotide biosynthesis, IMP => GDP,GTP (M00050)
Pyrimidine ribonucleotide biosynthesis, UMP => UDP/UTP,CDP/CTP (M00052)
Inositol phosphate metabolism, PI=> PIP2 => Ins(1,4,5)P3 => Ins(1,3,4,5)P4 (M00130)
Inositol phosphate metabolism, Ins(1,3,4,5)P4 => Ins(1,3,4)P3 => myo-inositol (M00131)
Inositol phosphate metabolism, Ins(1,3,4)P3 => phytate (M00132)
Polyamine biosynthesis, arginine => ornithine => putrescine (M00134)
Lysine degradation, lysine => saccharopine => acetoacetyl-CoA (M00032)
Deoxyribonucleotide biosynthesis, ADP/GDP/CDP/UDP => dATP/dGTP/dCTP/dUTP (M00053)
Methionine salvage pathway (M00034)
Leucine degradation, leucine => acetoacetate + acetyl-CoA (M00036)
beta-Oxidation, acyl-CoA synthesis (M00086)
GABA biosynthesis, eukaryotes, putrescine => GABA (M00135)
Lactosylceramide biosynthesis (M00066)
C1-unit interconversion, eukaryotes (M00141)
N-glycan precursor biosynthesis (M00055)
Glycosaminoglycan biosynthesis, linkage tetrasaccharide (M00057)
Glycosaminoglycan biosynthesis, chondroitin sulfate backbone (M00058)
Glycosaminoglycan biosynthesis, heparan sulfate backbone (M00059)
Cysteine biosynthesis, homocysteine + serine => cysteine (M00338)
Melatonin biosynthesis, animals, tryptophan => serotonin => melatonin (M00037)
Tryptophan metabolism, tryptophan => kynurenine => 2-aminomuconate (M00038)
Catecholamine biosynthesis, tyrosine => dopamine => noradrenaline => adrenaline (M00042)
Tyrosine degradation, tyrosine => homogentisate (M00044)
Histidine degradation, histidine => N-formiminoglutamate => glutamate (M00045)
Creatine pathway (M00047)
NADH dehydrogenase (ubiquinone) Fe-S protein/flavoprotein complex, mitochondria (M00143)
NADH dehydrogenase (ubiquinone) 1 alpha subcomplex (M00146)
Succinate dehydrogenase (ubiquinone) (M00148)
Citrate cycle, first carbon oxidation, oxaloacetate => 2-oxoglutarate (M00010)
Citrate cycle, second carbon oxidation, 2-oxoglutarate => oxaloacetate (M00011)
Glycolysis, core module involving three-carbon compounds (M00002)
Gluconeogenesis, oxaloacetate => fructose-6P (M00003)
Pentose phosphate pathway (Pentose phosphate cycle) (M00004)
PRPP biosynthesis, ribose-5P => PRPP (M00005)
Pentose phosphate pathway, oxidative phase, glucose-6P => ribulose-5P (M00006)
Glycolysis (Embden-Meyerhof pathway), glucose => pyruvate (M00001)
Glutathione biosynthesis, glutamate => glutathione (M00118)
Fatty acid elongation in endoplasmic reticulum (M00415)
Pentose phosphate pathway, non-oxidative phase, fructose-6P => ribose-5P (M00007)
Citrate cycle (TCA cycle, Krebs cycle) (M00009)
Cholecalciferol biosynthesis (M00103)
Conjugated bile acid biosynthesis, cholate => taurocholate/glycocholate (M00106)
Glucuronate pathway (uronate pathway) (M00014)
Proline biosynthesis, glutamate => proline (M00015)
Coenzyme A biosynthesis, pantothenate => CoA (M00120)
C5 isoprenoid biosynthesis, mevalonate pathway (M00095)
Acylglycerol degradation (M00098)
Sphingosine biosynthesis (M00099)
Sphingosine degradation (M00100)
Propanoyl-CoA metabolism, propanoyl-CoA => succinyl-CoA (M00741)
UDP-Glc biosynthesis, Glc => UDP-Glc (M00549)
Betaine biosynthesis, choline => betaine (M00555)
Glycine cleavage system (M00621)
Galactose degradation, Leloir pathway, galactose => alpha-D-glucose-1P (M00632)
UDP-Gal biosynthesis, Gal => UDP-Gal (M00554)
Sulfoglycolipids biosynthesis, ceramide/1-alkyl-2-acylglycerol => sulfatide/seminolipid (M00067)
Glycosphingolipid biosynthesis, globo-series, LacCer => Gb4Cer (M00068)
Glycosphingolipid biosynthesis, ganglio series, LacCer => GT3 (M00069)
Glycosphingolipid biosynthesis, lacto-series, LacCer => Lc4Cer (M00070)
Glycosphingolipid biosynthesis, neolacto-series, LacCer => nLc4Cer (M00071)
N-glycosylation by oligosaccharyltransferase (M00072)
N-glycan precursor trimming (M00073)
N-glycan biosynthesis, complex type (M00075)
Dermatan sulfate degradation (M00076)
Chondroitin sulfate degradation (M00077)
V-type ATPase, eukaryotes (M00160)
Heparan sulfate degradation (M00078)
Keratan sulfate degradation (M00079)
Fatty acid biosynthesis, initiation (M00082)
Fatty acid biosynthesis, elongation (M00083)
Pyruvate oxidation, pyruvate => acetyl-CoA (M00307)
Fatty acid elongation in mitochondria (M00085)
beta-Oxidation (M00087)
Triacylglycerol biosynthesis (M00089)
Phosphatidylcholine (PC) biosynthesis, choline => PC (M00090)
Phosphatidylcholine (PC) biosynthesis, PE => PC (M00091)
Phosphatidylethanolamine (PE) biosynthesis, ethanolamine => PE (M00092)
Ceramide biosynthesis (M00094)
beta-Oxidation, peroxisome, VLCFA (M00861)
Fatty acid biosynthesis in mitochondria, animals (M00873)
Heme biosynthesis, animals and fungi, glycine => heme (M00868)
Tetrahydrobiopterin biosynthesis, GTP => BH4 (M00842)
Arginine biosynthesis, ornithine => arginine (M00844)
Glycogen degradation, glycogen => glucose-6P (M00855)
Glycogen biosynthesis, glucose-1P => glycogen/starch (M00854)
Lipoic acid biosynthesis, eukaryotes, octanoyl-ACP => dihydrolipoyl-H (M00882)
Lipoic acid biosynthesis, animals and bacteria, octanoyl-ACP => dihydrolipoyl-H => dihydrolipoyl-E2 (M00883)
Molybdenum cofactor biosynthesis, GTP => molybdenum cofactor (M00880)
UDP-GlcNAc biosynthesis, eukaryotes, Fru-6P => UDP-GlcNAc (M00892)
O-glycan biosynthesis, mannose type (core M3) (M00872)
beta-Oxidation, peroxisome, tri/dihydroxycholestanoyl-CoA => choloyl/chenodeoxycholoyl-CoA (M00862)
Pyrimidine deoxyribonucleotide biosynthesis, UDP => dTTP (M00938)
Proline degradation, proline => glutamate (M00970)
Proline metabolism (M00972)
Guanine ribonucleotide degradation, GMP => Urate (M00959)
CMP-Neu5Ac/Neu5Gc biosynthesis, animals, UDP-GlcNAc => CMP-Neu5Ac => CMP-Neu5Gc (M00955)
Betaine metabolism, animals, betaine => glycine (M00974)
Adenine ribonucleotide degradation, AMP => Urate (M00958)
NAD biosynthesis, tryptophan => quinolinate => NAD (M00912)
GDP-L-Fuc biosynthesis, GDP-Man => GDP-L-Fuc (M01016)
C19-Steroid hormone biosynthesis (androgen backdoor pathway), pregnenolone => androsterone => dihydrotestosterone (M00977)
GPI-anchor remodeling (M00983)
UDP-GlcNAc biosynthesis, GlcNAc => UDP-GlcNAc (M01003)
GDP-Man biosynthesis, Man => GDP-Man (M01015)
GDP-L-Fuc biosynthesis, L-Fuc => GDP-L-Fuc (M01001)
GDP-Man biosynthesis, Fru-6P => GDP-Man (M01000)
C19-Steroid hormone biosynthesis, pregnenolone => testosterone => dihydrotestosterone (M00976)
